One subsystem of AGORA2 Acinetobacter baumannii AB TG2026, a genome-scale metabolic model of Acinetobacter baumannii AB TG2026, version 2.01: 3 reactions and 2 genes.

1. Guanine Phosphoribosyltransferase, EC 2.4.2.22, 2.4.2.7, 2.4.2.8
   Guanine + 5-Phospho-alpha-D-ribose 1-diphosphate → GMP + Diphosphate  (cytosol)
   Genes: B774_RS0108805
   Rhea 25427; KEGG R01229; MetaNetX MNXR100409

2. Hypoxanthine Phosphoribosyltransferase (Hypoxanthine), EC 2.4.2.8
   Hypoxanthine + 5-Phospho-alpha-D-ribose 1-diphosphate → IMP + Diphosphate  (cytosol)
   Genes: B774_RS0108805
   Rhea 17976; KEGG R01132; MetaNetX MNXR100752

3. uracil phosphoribosyltransferase, EC 2.4.2.9
   5-Phospho-alpha-D-ribose 1-diphosphate + uracil → Diphosphate + UMP  (cytosol)
   Genes: B774_RS0106265 and unknown gene
   KEGG R00966; MetaNetX MNXR105142

Genes: B774_RS0108805, B774_RS0106265

Subsystem: Nucleotide salvage pathway